One subsystem of . (ModelSEED/MicrobiomeNotebooks), a genome-scale metabolic model of Bacteroides fragilis: 8 reactions and 11 genes.
The model file names no subsystems; reactions are grouped by the subsystem or pathway that their identifiers have in BiGG, VMH, KEGG or MetaCyc, so a group may be only a fragment of its pathway.

- H+ + D-methylmalonyl-CoA -> CO2 + Propionyl-CoA in the cytosol. (S)-methylmalonyl-CoA carboxy-lyase (propanoyl-CoA-forming) (EC 4.1.1.41, 4.1.1.94, 7.2.4.3), encoded by (DNPFAC_09630 or DNPFAC_20975) and DNPFAC_20960.
- Phosphate + Propionyl-CoA <-> CoA + Propionyl phosphate in the cytosol. propanoyl-CoA:phosphate propanoyltransferase (EC 2.3.1.-, 2.3.1.222, 2.3.1.8), encoded by DNPFAC_06080.
- Formate + Propionyl-CoA -> CoA + 2-Oxobutyrate in the cytosol. propanoyl-CoA:formate C-propanoyltransferase (EC 2.3.1.-, 2.3.1.54), no gene assigned.
- CoA + 2-Oxobutyrate + 2 Oxidizedferredoxin -> CO2 + H+ + Propionyl-CoA + 2 Reducedferredoxin in the cytosol. 2-oxobutanoate:ferredoxin 2-oxidoreductase (CoA-propanoylating) (EC 1.2.7.1, 1.2.7.2), encoded by DNPFAC_21200.
- Glycerone-phosphate -> Phosphate + 2-Oxopropanal in the cytosol. glycerone-phosphate phosphate-lyase (methylglyoxal-forming) (EC 4.2.3.3), encoded by DNPFAC_00045.
- CoA + Propionyladenylate -> AMP + H+ + Propionyl-CoA in the cytosol. Propionyladenylate:CoA propionyltransferase (EC 6.2.1.1, 6.2.1.17), encoded by DNPFAC_03315 or DNPFAC_06330.
- NAD + 1,2-Propanediol <-> NADH + H+ + L-Lactaldehyde in the cytosol. Propane-1,2-diol:NAD+ oxidoreductase (EC 1.1.1.77), encoded by DNPFAC_05085.
- NADH + H+ + Propanal <-> NAD + Optal in the cytosol. Propane-1,3-diol:NAD+ 1-oxidoreductase (EC 1.1.1.1, 1.1.1.202), encoded by DNPFAC_16370 or DNPFAC_18315.

Genes: DNPFAC_09630, DNPFAC_20975, DNPFAC_20960, DNPFAC_00045, DNPFAC_06080, DNPFAC_03315, DNPFAC_06330, DNPFAC_05085, DNPFAC_16370, DNPFAC_18315, DNPFAC_21200

Subsystem: Propanoate metabolism